# Cardiolipin Biosynthesis CL(16:1(9Z)/14:0/18:4(6Z,9Z,12Z,15Z)/22:6(4Z,7Z,10Z,13Z,16Z,19Z)) (SMP0209435)

Organism: Homo sapiens
Category: Metabolite Pathway / Metabolic

## Description
Cardiolipin (CL) is an important component of the inner mitochondrial membrane where it constitutes about 20% of the total lipid composition. It is essential for the optimal function of numerous enzymes that are involved in mitochondrial energy metabolism (Wikipedia). Cardiolipin biosynthesis occurs mainly in the mitochondria, but there also exists an alternative synthesis route for CDP-diacylglycerol that takes place in the endoplasmic reticulum. This second route may supplement this pathway. All membrane-localized enzymes are coloured dark green in the image. First, dihydroxyacetone phosphate (or glycerone phosphate) from glycolysis is used by the cytosolic enzyme glycerol-3-phosphate dehydrogenase [NAD(+)] to synthesize sn-glycerol 3-phosphate. Second, the mitochondrial outer membrane enzyme glycerol-3-phosphate acyltransferase esterifies an acyl-group to the sn-1 position of sn-glycerol 3-phosphate to form 1-acyl-sn-glycerol 3-phosphate (lysophosphatidic acid or LPA). Third, the enzyme 1-acyl-sn-glycerol-3-phosphate acyltransferase converts LPA into phosphatidic acid (PA or 1,2-diacyl-sn-glycerol 3-phosphate) by esterifying an acyl-group to the sn-2 position of the glycerol backbone. PA is then transferred to the inner mitochondrial membrane to continue cardiolipin synthesis. Fourth, magnesium-dependent phosphatidate cytidylyltransferase catalyzes the conversion of PA into CDP-diacylglycerol. Fifth, CDP-diacylglycerol--glycerol-3-phosphate 3-phosphatidyltransferase synthesizes phosphatidylglycerophosphate (PGP). Sixth, phosphatidylglycerophosphatase and protein-tyrosine phosphatase dephosphorylates PGP to form phosphatidylglycerol (PG). Last, cardiolipin synthase catalyzes the synthesis of cardiolipin by transferring a phosphatidyl group from a second CDP-diacylglycerol to PG. It requires a divalent metal cation cofactor.

## Reactions among these elements
1. Dihydroxyacetone phosphate + NADH => Glycerol 3-phosphate + NAD; catalysed by Glycerol-3-phosphate dehydrogenase [NAD(+)], cytoplasmic (GPD1)

## Proteins
Glycerol-3-phosphate dehydrogenase [NAD(+)], cytoplasmic (GPD1, P21695); 1-Acyl-sn-glycerol-3-phosphate acyltransferase epsilon (AGPAT5, Q9NUQ2); Phosphatidate cytidylyltransferase 2 (CDS2, O95674); CDP-diacylglycerol--glycerol-3-phosphate 3-phosphatidyltransferase, mitochondrial (PGS1, Q32NB8); Phosphatidylglycerophosphatase and protein-tyrosine phosphatase 1 (PTPMT1, Q8WUK0); Cardiolipin synthase (CRLS1, Q9UJA2); Glycerol-3-phosphate acyltransferase

## Genes in the diagram
GPAM

## Metabolites
CDP-DG(16:1(9Z)/14:0); Coenzyme A; Cytidine monophosphate; Cytidine triphosphate; Dihydroxyacetone phosphate; Glycerol 3-phosphate; Hydrogen Ion; LysoPA(16:1(9Z)/0:0); NAD; NADH; PA(16:1(9Z)/14:0); PG(16:0/16:0); PGP(16:1(9Z)/14:0); Phosphate; Pyrophosphate; Tetradecanoyl-CoA ; Water

## References
PMID 16678169, PMID 21173190, PMID 22409430, PMID 16460752, PMID 24549054, PMID 7772607, PMID 14702039, PMID 17974005